genericHuman2 (SysBioChalmers/LiverCellMetabolismSimulation): Exchange reactions
Organism: Homo sapiens
461 reactions.

Boundary reactions, compartment s, both ways: benzo[a]pyrene; naphthalene; aflatoxin B1; trichloroethene; bromobenzene; 7,12-dimethylbenz[a]anthracene; 4-(n-nitrosomethylamino)-1-(3-pyridyl)-1-butanone; 1-nitronaphthalene; 1,1-dichloroethylene; 1,2-dibromoethane; TAG-extraction; propanoate; butyrate; valeric acid; hexanoic acid; heptylic acid; octanoic acid; nonanoic acid; decanoic acid; undecylic acid; NEFA blood pool in; glucose; H2O; alanine; asparagine; glutamine; tyrosine; cysteine; arginine; glycine; proline; serine; aspartate; glutamate; Pi; NH3; sulfate; urate; Fe2+; Na+; HCO3-; H+; zinc; K+; Ca2+; choline; ethanolamine; glycerol; acetate; ornithine; sulfite; phospholipids extracellular pool; methylimidazoleacetic acid; 4-aminobutyrate; dopamine; noradrenaline; 5-hydroxy-L-tryptophan; adrenaline; Fe3+; D-aspartate; D-alanine; ethanol; 5-formyl-THF; PNP; lactose; H2S; 1-methylnicotinamide; thiamin-P; thiamin-PPP; heme; dihydroneopterin; biotin; biocytin; heparan sulfate proteoglycan; keratan sulfate I; keratan sulfate I, degradation product 1; keratan sulfate II (core 2-linked); keratan sulfate II (core 4-linked); chondroitin sulfate A (GalNAc4S-GlcA) proteoglycan; chondroitin sulfate B - dermatan sulfate (IdoA2S-GalNAc4S) proteoglycan; chondroitin sulfate C (GalNAc6S-GlcA) proteoglycan; chondroitin sulfate D (GlcNAc6S-GlcA2S) proteoglycan; chondroitin sulfate E (GalNAc4,6diS-GlcA) proteoglycan; hyaluronate; hyaluronan biosynthesis, precursor 1; de-Fuc form of PA6; PA6; n2m2nmasn; sialyl-Tn antigen; disialyl-T antigen; estradiol-17beta 3-glucuronide; LPL; sarcosine; acetoacetate; pyruvate; (R)-3-hydroxybutanoate; L-lactate; D-lactate; mannose; xylitol; fructose; galactose; ADP-ribose; nicotinate; riboflavin; pyridoxine; pantothenate; folate; retinol; iodide; nitrite; chloride; alpha-tocopherol; alpha-tocotrienol; gamma-tocopherol; gamma-tocotrienol; ITP; dITP; hemoglobin; ascorbate; thiamin; hydrogen-cyanide; homoserine; lepidimoide; leukotriene F4; malonate; oxalate; chitin-component; lipoic acid; glucosamine; selenate; 2-acetyl-1-alkyl-sn-glycero-3-phosphocholine; 1-organyl-2-lyso-sn-glycero-3-phosphocholine; citrulline; apoC-lys; D-xylose; glycophosphatidylinositol-(GPI)-anchored-protein-precursor; 10-formyl-THF; 10-formyl-THF-glu(5); 10-formyl-THF-glu(6); 10-formyl-THF-glu(7); fatty acid-retinol pool; 13-cis-retinoyl-glucuronide; 24R,25-dihyoxyvitamin D2; (24R)-24,25-dihydroxycalciol; 4-nitrocatechol; 25-hydroxyvitamin D2; calcidiol; 2-hydroxybutyrate; 2-methylcitrate.

Boundary reactions, compartment s, both ways: 3,4-dihydroxyphenylethyleneglycol; L-dopa; cGMP; L-3-amino-isobutanoate; D-3-amino-isobutanoate; 4-hydroxy-debrisoquine; 4-hydroxyphenylacetate; isocaproic-aldehyde; 4-hydroxy-tolbutamide; 4-nitrophenyl-sulfate; 4-pyridoxate; 5-alpha-dihydrotestosterone; 5alpha-dihydrotestosterone-glucuronide; 5alpha-dihydrotestosterone-sulfate; pentaglutamyl-folate(DHF); 5-hydroxy-omeprazole; 5-methyl-THF; pentaglutamyl-folate(THF); hexaglutamyl-folate(DHF); 6beta-hydroxytestosterone; hexaglutamyl-folate(THF); heptaglutamyl-folate(DHF); heptaglutamyl-folate(THF); L-arabitol; acetaldehyde; acetone; type III A glycolipid; type IIIAb; N-acetylglucosamine; acetylcholine; sialyl(1,3)-sialyl(2,6)-galactosylgloboside; sialyl(2,3)-sialyl(2,6)-galactosylgloboside; 3,8-LD1; disialylgalactosylgloboside; VI3NeuAc-nLc6Cer; adenine; adenosine; ADP; ADP-ribose-2-phosphate; etiocholan-3alpha-ol-17-one 3-glucuronide; 1-alkyl-2-lysoglycerol-3-phosphocholine; AKG; beta-alanine; aldosterone; AMP; androsterone; androsterone-glucuronide; antipyrine; alpha-pinene-oxide; (+)-alpha-pinene; 20alpha-hydroxy-4-pregnen-3-one; aquacob(III)alamin; L-arabinose; bilirubin-bisglucuronoside; bilirubin-monoglucuronoside; bilirubin; cAMP; beta-carotene; (-)-trans-carveol; calcitroic acid; cys-gly; cholate; glycocholate; taurocholate; glycochenodeoxycholate; taurochenodeoxycholate; cholesterol; citrate; CMP; CO; coumarin; creatine; cytosine; L-carnitine; cortisol; corticosterone; cytidine; deoxycytidine; deoxyadenosine; 5-deoxyadenosine; debrisoquin; deoxyguanosine; dehydroascorbic acid; dehydroepiandrosterone sulfate; dihydrofolate; digalactosylceramidesulfate; deoxyinosine; edaravone; 2,6-dimethylheptanoyl-carnitine; dopamine-3-O-sulfate; deoxyribose; deoxyuridine; aflatoxin B1-exo-8,9-epoxide; ebastine; hydroxylated-ebastine; estradiol-17beta; 16-glucuronide-estriol; estrone-glucuronide; estrone 3-sulfate; formate; III3Fuc-nLc6Cer; glycolipid; fucacgalfucgalacglcgalgluside heparan sulfate; IV3NeuAc,III3Fuc-nLc4Cer; IV3Neu5Ac,III4Fuc-Lc4Cer; fucfuc132galacglcgal14acglcgalgluside heparan sulfate; fucfucfucgalacglc13galacglcgal14acglcgalgluside heparan sulfate; fucfucfucgalacglcgal14acglcgalgluside heparan sulfate; lacto-N-fucopentaosyl-III-ceramide; fucgalfucgalacglcgalgluside heparan sulfate; fucosyl-galactosylgloboside; 6-deoxy-L-galactose; gal-glcnac-gal-globoside; galfuc12gal14acglcgalgluside heparan sulfate; galfucgalacglcgal14acglcgalgluside heparan sulfate; galgalfucfucgalacglcgalacglcgal14acglcgalgluside heparan sulfate; galgalgalthcrm heparan sulfate; globoside; GD1beta; (5-L-glutamyl)-L-amino acid; GD1c; GDP; betaine; glycerate; GMP; GP1c; GP1calpha; GQ1b; GQ1balpha; guanosine; GT1a; GSSG; GSH; GTP; guanine; H2O2; 4-hydroxy-17beta-estradiol; umbelliferone; 6-hydroxypaclitaxel; hypoxanthine; IDP; IMP; inositol; inosine; cystine; leukotriene A4; leukotriene B4; leukotriene C4; LTD4; leukotriene E4.

Boundary reactions, compartment s, both ways: limonene; maltose; maltotriose; methanol; L-metanephrine; 3-mercaptolactate-cysteine-disulfide; methylglyoxal; NAD+; NADP+; nicotinamide; nifedipine; hydroxy-nifedipine; NO; norepinephrine sulfate; O2-; 9-O-acetylated-GD3; 9-O-acetylated-GT3; hydroxide; omeprazole; (1R,2S)-naphthalene 1,2-oxide; [protein]-L-lysine; perillyl alcohol; phenylacetylglutamine; phylloquinone; progesterone; D-proline; prostaglandin D2; prostaglandin E1; prostaglandin E2; prostaglandin F2alpha; pyridoxamine; pyridoxal; ribitol; retinoate; retinoyl-glucuronide; ribose; D-serine; (S)-3-sulfolactate; sphingosylphosphorylcholine; sphinganine-1-phosphate; sphingosine-1-phosphate; serotonin; starch structure 1; starch structure 2; succinate; sucrose; D-tagatose; taurine; paclitaxel; thiocyanate; THF; thymine; thymidine; thyroxine; tolbutamide; trehalose; triiodothyronine; 3,5,3-triiodothyronine-4-sulfate; testosterone; testosterone glucuronide; testosterone sulfate; thiosulfate; thromboxane A2; tyramine-O-sulfate; UDP; UMP; uracil; urea; uridine; UTP; vitamin D2; vitamin D3; 12-hydroxydodecanoic acid; 14-hydroxytetradecanoic acid; 16-hydroxyhexadecanoic acid; 19-hydroxytestosterone; galactosylglycerol; maltodecaose; phenylacetylglycine; XTP; itaconate; estriol; etiocholanolone; D-ornithine; D-arginine; ADP-glucose; ADP-mannose; D-ribulose; creatinine; glucose-1,6-bisphosphate; hyodeoxycholate; glycodeoxycholate; L-iduronic acid; 4-nitrophenyl-phosphate; 5-L-gamma-glutamyl; agmatine; D-glucitol; G00022; G00032; G00086; N-acetyl-D-mannosamine; orotate; pyridoxal-phosphate; spermine dialdehyde; xanthurenate; homovanillate; G00040; G00079; G00082; G00083; V3(NeuAc)2-Gb5Cer; n5m2masn; coproporphyrin I; coproporphyrin III; gpi_sig; dgpi_prot heparan sulfate; dem2emgacpail_prot heparan sulfate; glcnac-alpha-1,4-core 2; 3-deoxy-D-glycero-D-galacto-2-nonulosonic acid; eumelanin; core 5; core 7; core 8; mem2emgacpail_prot heparan sulfate; 4-hydroxyretinoic acid; m3gacpail_prot heparan sulfate; spermine; dolichol; glycogen; albumin.

Boundary reactions, compartment s, leaves the system: chylomicron; VLDL; HDL; LDL; chylomicron remnant; VLDL remnant; HDL remnant; LDL remnant; SMCFA-blood-pool; linoleate; linolenate; phytanic acid; histidine; isoleucine; leucine; lysine; methionine; phenylalanine; threonine; tryptophan; valine; O2; VLDL; HDL; LDL; chylomicron remnant; VLDL remnant; HDL remnant; LDL remnant; NEFA blood pool out; CO2.